# Fatty acid metabolism - Nomia melanderi (Alkali bee)
KEGG pathway nmea01212
Organism: Nomia melanderi (Alkali bee) (Eukaryotes > Animals > Insects > Hymenoptera)
Genes are placed on KEGG's reference pathway by orthology. The organism may not use every step.
Class: Pathway map

Fatty acid biosynthesis, elongation (module M00083, complete in this genome):
1. Acetyl-[acyl-carrier protein] + Malonyl-[acyl-carrier protein] => Acetoacetyl-[acp]. Acetyl-[acyl-carrier protein] + Malonyl-[acyl-carrier protein] <=> Acetoacetyl-[acp] + CO2 + Acyl-carrier protein (R04355, EC 2.3.1.179, 2.3.1.85). Catalysed by fatty acid synthase, animal type: 116426715, FASN1 (116430914); 3-oxoacyl-[acyl-carrier-protein] synthase II: 116430594.
2. Acetoacetyl-[acp] => (3R)-3-Hydroxybutanoyl-[acyl-carrier protein]. (3R)-3-Hydroxybutanoyl-[acyl-carrier protein] + NADP+ <=> Acetoacetyl-[acp] + NADPH + H+ (R04533, EC 2.3.1.85). Catalysed by fatty acid synthase, animal type: 116426715, FASN1.
3. (3R)-3-Hydroxybutanoyl-[acyl-carrier protein] => But-2-enoyl-[acyl-carrier protein]. (3R)-3-Hydroxybutanoyl-[acyl-carrier protein] <=> But-2-enoyl-[acyl-carrier protein] + H2O (R04428, EC 2.3.1.85). Catalysed by fatty acid synthase, animal type: 116426715, FASN1.
4. But-2-enoyl-[acyl-carrier protein] => Butyryl-[acp]. Butyryl-[acp] + NADP+ <=> But-2-enoyl-[acyl-carrier protein] + NADPH + H+ (R04430, EC 2.3.1.85, 1.3.1.-). Catalysed by fatty acid synthase, animal type: 116426715, FASN1; mitochondrial enoyl-[acyl-carrier protein] reductase / trans-2-enoyl-CoA reductase: 116429039.
5. Butyryl-[acp] + Malonyl-[acyl-carrier protein] => 3-Oxohexanoyl-[acp]. Butyryl-[acp] + Malonyl-[acyl-carrier protein] <=> 3-Oxohexanoyl-[acp] + CO2 + Acyl-carrier protein (R04952, EC 2.3.1.179, 2.3.1.85). Catalysed by fatty acid synthase, animal type: 116426715, FASN1; 3-oxoacyl-[acyl-carrier-protein] synthase II: 116430594.
6. 3-Oxohexanoyl-[acp] => (3R)-3-Hydroxyhexanoyl-[acyl-carrier protein]. (3R)-3-Hydroxyhexanoyl-[acyl-carrier protein] + NADP+ <=> 3-Oxohexanoyl-[acp] + NADPH + H+ (R04953, EC 2.3.1.85). Catalysed by fatty acid synthase, animal type: 116426715, FASN1.
7. (3R)-3-Hydroxyhexanoyl-[acyl-carrier protein] => trans-Hex-2-enoyl-[acp]. (3R)-3-Hydroxyhexanoyl-[acyl-carrier protein] <=> trans-Hex-2-enoyl-[acp] + H2O (R04954, EC 2.3.1.85). Catalysed by fatty acid synthase, animal type: 116426715, FASN1.
8. trans-Hex-2-enoyl-[acp] => Hexanoyl-[acp]. Hexanoyl-[acp] + NADP+ <=> trans-Hex-2-enoyl-[acp] + NADPH + H+ (R04956, EC 2.3.1.85, 1.3.1.-). Catalysed by fatty acid synthase, animal type: 116426715, FASN1; mitochondrial enoyl-[acyl-carrier protein] reductase / trans-2-enoyl-CoA reductase: 116429039.
9. Hexanoyl-[acp] + Malonyl-[acyl-carrier protein] => 3-Oxooctanoyl-[acp]. Hexanoyl-[acp] + Malonyl-[acyl-carrier protein] <=> 3-Oxooctanoyl-[acp] + CO2 + Acyl-carrier protein (R04957, EC 2.3.1.179, 2.3.1.85). Catalysed by fatty acid synthase, animal type: 116426715, FASN1; 3-oxoacyl-[acyl-carrier-protein] synthase II: 116430594.
10. 3-Oxooctanoyl-[acp] => (3R)-3-Hydroxyoctanoyl-[acyl-carrier protein]. (3R)-3-Hydroxyoctanoyl-[acyl-carrier protein] + NADP+ <=> 3-Oxooctanoyl-[acp] + NADPH + H+ (R04536, EC 2.3.1.85). Catalysed by fatty acid synthase, animal type: 116426715, FASN1.
11. (3R)-3-Hydroxyoctanoyl-[acyl-carrier protein] => trans-Oct-2-enoyl-[acp]. (3R)-3-Hydroxyoctanoyl-[acyl-carrier protein] <=> trans-Oct-2-enoyl-[acp] + H2O (R04537, EC 2.3.1.85). Catalysed by fatty acid synthase, animal type: 116426715, FASN1.
12. trans-Oct-2-enoyl-[acp] => Octanoyl-[acp]. Octanoyl-[acp] + NADP+ <=> trans-Oct-2-enoyl-[acp] + NADPH + H+ (R04959, EC 2.3.1.85, 1.3.1.-). Catalysed by fatty acid synthase, animal type: 116426715, FASN1; mitochondrial enoyl-[acyl-carrier protein] reductase / trans-2-enoyl-CoA reductase: 116429039.
13. Octanoyl-[acp] + Malonyl-[acyl-carrier protein] => 3-Oxodecanoyl-[acp]. Octanoyl-[acp] + Malonyl-[acyl-carrier protein] <=> 3-Oxodecanoyl-[acp] + CO2 + Acyl-carrier protein (R04960, EC 2.3.1.179, 2.3.1.85). Catalysed by fatty acid synthase, animal type: 116426715, FASN1; 3-oxoacyl-[acyl-carrier-protein] synthase II: 116430594.
14. 3-Oxodecanoyl-[acp] => (3R)-3-Hydroxydecanoyl-[acyl-carrier protein]. (3R)-3-Hydroxydecanoyl-[acyl-carrier protein] + NADP+ <=> 3-Oxodecanoyl-[acp] + NADPH (R04534, EC 2.3.1.85). Catalysed by fatty acid synthase, animal type: 116426715, FASN1.
15. (3R)-3-Hydroxydecanoyl-[acyl-carrier protein] => trans-Dec-2-enoyl-[acp]. (3R)-3-Hydroxydecanoyl-[acyl-carrier protein] <=> trans-Dec-2-enoyl-[acp] + H2O (R04535, EC 2.3.1.85). Catalysed by fatty acid synthase, animal type: 116426715, FASN1.
16. trans-Dec-2-enoyl-[acp] => Decanoyl-[acp]. Decanoyl-[acp] + NADP+ <=> trans-Dec-2-enoyl-[acp] + NADPH + H+ (R04962, EC 2.3.1.85, 1.3.1.-). Catalysed by fatty acid synthase, animal type: 116426715, FASN1; mitochondrial enoyl-[acyl-carrier protein] reductase / trans-2-enoyl-CoA reductase: 116429039.
17. Decanoyl-[acp] + Malonyl-[acyl-carrier protein] => 3-Oxododecanoyl-[acp]. Decanoyl-[acp] + Malonyl-[acyl-carrier protein] <=> 3-Oxododecanoyl-[acp] + CO2 + Acyl-carrier protein (R04963, EC 2.3.1.179, 2.3.1.85). Catalysed by fatty acid synthase, animal type: 116426715, FASN1; 3-oxoacyl-[acyl-carrier-protein] synthase II: 116430594.
18. 3-Oxododecanoyl-[acp] => (3R)-3-Hydroxydodecanoyl-[acyl-carrier protein]. (3R)-3-Hydroxydodecanoyl-[acyl-carrier protein] + NADP+ <=> 3-Oxododecanoyl-[acp] + NADPH + H+ (R04964, EC 2.3.1.85). Catalysed by fatty acid synthase, animal type: 116426715, FASN1.
19. (3R)-3-Hydroxydodecanoyl-[acyl-carrier protein] => trans-Dodec-2-enoyl-[acp]. (3R)-3-Hydroxydodecanoyl-[acyl-carrier protein] <=> trans-Dodec-2-enoyl-[acp] + H2O (R04965, EC 2.3.1.85). Catalysed by fatty acid synthase, animal type: 116426715, FASN1.
20. trans-Dodec-2-enoyl-[acp] => Dodecanoyl-[acyl-carrier protein]. Dodecanoyl-[acyl-carrier protein] + NADP+ <=> trans-Dodec-2-enoyl-[acp] + NADPH + H+ (R04725, EC 2.3.1.85, 1.3.1.-). Catalysed by fatty acid synthase, animal type: 116426715, FASN1; mitochondrial enoyl-[acyl-carrier protein] reductase / trans-2-enoyl-CoA reductase: 116429039.
21. Dodecanoyl-[acyl-carrier protein] + Malonyl-[acyl-carrier protein] => 3-Oxotetradecanoyl-[acp]. Dodecanoyl-[acyl-carrier protein] + Malonyl-[acyl-carrier protein] <=> 3-Oxotetradecanoyl-[acp] + CO2 + Acyl-carrier protein (R04726, EC 2.3.1.179, 2.3.1.85). Catalysed by fatty acid synthase, animal type: 116426715, FASN1; 3-oxoacyl-[acyl-carrier-protein] synthase II: 116430594.
22. 3-Oxotetradecanoyl-[acp] => (3R)-3-Hydroxytetradecanoyl-[acyl-carrier protein]. (3R)-3-Hydroxytetradecanoyl-[acyl-carrier protein] + NADP+ <=> 3-Oxotetradecanoyl-[acp] + NADPH + H+ (R04566, EC 2.3.1.85). Catalysed by fatty acid synthase, animal type: 116426715, FASN1.
23. (3R)-3-Hydroxytetradecanoyl-[acyl-carrier protein] => trans-Tetradec-2-enoyl-[acp]. (3R)-3-Hydroxytetradecanoyl-[acyl-carrier protein] <=> trans-Tetradec-2-enoyl-[acp] + H2O (R04568, EC 2.3.1.85). Catalysed by fatty acid synthase, animal type: 116426715, FASN1.
24. trans-Tetradec-2-enoyl-[acp] => Tetradecanoyl-[acp]. Tetradecanoyl-[acp] + NADP+ <=> trans-Tetradec-2-enoyl-[acp] + NADPH + H+ (R04967, EC 2.3.1.85, 1.3.1.-). Catalysed by fatty acid synthase, animal type: 116426715, FASN1; mitochondrial enoyl-[acyl-carrier protein] reductase / trans-2-enoyl-CoA reductase: 116429039.
25. Tetradecanoyl-[acp] + Malonyl-[acyl-carrier protein] => 3-Oxohexadecanoyl-[acp]. Tetradecanoyl-[acp] + Malonyl-[acyl-carrier protein] <=> 3-Oxohexadecanoyl-[acp] + CO2 + Acyl-carrier protein (R04968, EC 2.3.1.179, 2.3.1.85). Catalysed by fatty acid synthase, animal type: 116426715, FASN1; 3-oxoacyl-[acyl-carrier-protein] synthase II: 116430594.
26. 3-Oxohexadecanoyl-[acp] => (3R)-3-Hydroxypalmitoyl-[acyl-carrier protein]. (3R)-3-Hydroxypalmitoyl-[acyl-carrier protein] + NADP+ <=> 3-Oxohexadecanoyl-[acp] + NADPH + H+ (R04543, EC 2.3.1.85). Catalysed by fatty acid synthase, animal type: 116426715, FASN1.
27. (3R)-3-Hydroxypalmitoyl-[acyl-carrier protein] => trans-Hexadec-2-enoyl-[acp]. (3R)-3-Hydroxypalmitoyl-[acyl-carrier protein] <=> trans-Hexadec-2-enoyl-[acp] + H2O (R04544, EC 2.3.1.85). Catalysed by fatty acid synthase, animal type: 116426715, FASN1.
28. trans-Hexadec-2-enoyl-[acp] => Hexadecanoyl-[acp]. Hexadecanoyl-[acp] + NADP+ <=> trans-Hexadec-2-enoyl-[acp] + NADPH + H+ (R04970, EC 2.3.1.85, 1.3.1.-). Catalysed by fatty acid synthase, animal type: 116426715, FASN1; mitochondrial enoyl-[acyl-carrier protein] reductase / trans-2-enoyl-CoA reductase: 116429039.

beta-Oxidation (module M00087, complete in this genome):
1. Palmitoyl-CoA => trans-Hexadec-2-enoyl-CoA. Palmitoyl-CoA + FAD <=> trans-Hexadec-2-enoyl-CoA + FADH2 (R01279, EC 1.3.3.6, 1.3.8.7, 1.3.8.9). Catalysed by acyl-CoA oxidase: 116425411, 116431488; acyl-CoA dehydrogenase: Mcad (116433132); very long chain acyl-CoA dehydrogenase: Acadvl (116431343).
2. trans-Hexadec-2-enoyl-CoA <=> (S)-3-Hydroxyhexadecanoyl-CoA. (S)-3-Hydroxyhexadecanoyl-CoA <=> trans-Hexadec-2-enoyl-CoA + H2O (R04738, EC 4.2.1.17). Catalysed by enoyl-CoA hydratase: Echs1 (116425830); enoyl-CoA hydratase / long-chain 3-hydroxyacyl-CoA dehydrogenase: Mtpalpha (116435158).
3. (S)-3-Hydroxyhexadecanoyl-CoA <=> 3-Oxopalmitoyl-CoA. (S)-3-Hydroxyhexadecanoyl-CoA + NAD+ <=> 3-Oxopalmitoyl-CoA + NADH + H+ (R04737, EC 1.1.1.211). Catalysed by enoyl-CoA hydratase / long-chain 3-hydroxyacyl-CoA dehydrogenase: Mtpalpha.
4. 3-Oxopalmitoyl-CoA <=> Tetradecanoyl-CoA + Acetyl-CoA. Tetradecanoyl-CoA + Acetyl-CoA <=> CoA + 3-Oxopalmitoyl-CoA (R03991, EC 2.3.1.16). Catalysed by acetyl-CoA acyltransferase 2: yip2 (116433705); acetyl-CoA acyltransferase: Mtpbeta (116427307).
5. Tetradecanoyl-CoA => trans-Tetradec-2-enoyl-CoA. Tetradecanoyl-CoA + FAD <=> trans-Tetradec-2-enoyl-CoA + FADH2 (R03990, EC 1.3.3.6, 1.3.8.7, 1.3.8.9). Catalysed by acyl-CoA oxidase: 116425411, 116431488; acyl-CoA dehydrogenase: Mcad; very long chain acyl-CoA dehydrogenase: Acadvl.
6. trans-Tetradec-2-enoyl-CoA <=> (S)-3-Hydroxytetradecanoyl-CoA. (S)-3-Hydroxytetradecanoyl-CoA <=> trans-Tetradec-2-enoyl-CoA + H2O (R04740, EC 4.2.1.17). Catalysed by enoyl-CoA hydratase: Echs1; enoyl-CoA hydratase / long-chain 3-hydroxyacyl-CoA dehydrogenase: Mtpalpha.
7. (S)-3-Hydroxytetradecanoyl-CoA <=> 3-Oxotetradecanoyl-CoA. (S)-3-Hydroxytetradecanoyl-CoA + NAD+ <=> 3-Oxotetradecanoyl-CoA + NADH (R04739, EC 1.1.1.211). Catalysed by enoyl-CoA hydratase / long-chain 3-hydroxyacyl-CoA dehydrogenase: Mtpalpha.
8. 3-Oxotetradecanoyl-CoA <=> Lauroyl-CoA + Acetyl-CoA. Lauroyl-CoA + Acetyl-CoA <=> CoA + 3-Oxotetradecanoyl-CoA (R03858, EC 2.3.1.16). Catalysed by acetyl-CoA acyltransferase 2: yip2; acetyl-CoA acyltransferase: Mtpbeta.
9. Lauroyl-CoA => 2-trans-Dodecenoyl-CoA. Lauroyl-CoA + FAD <=> 2-trans-Dodecenoyl-CoA + FADH2 (R03857, EC 1.3.3.6, 1.3.8.7). Catalysed by acyl-CoA oxidase: 116425411, 116431488; acyl-CoA dehydrogenase: Mcad.
10. 2-trans-Dodecenoyl-CoA <=> (S)-3-Hydroxydodecanoyl-CoA. (S)-3-Hydroxydodecanoyl-CoA <=> 2-trans-Dodecenoyl-CoA + H2O (R04170, EC 4.2.1.17). Catalysed by enoyl-CoA hydratase: Echs1; enoyl-CoA hydratase / long-chain 3-hydroxyacyl-CoA dehydrogenase: Mtpalpha.
11. (S)-3-Hydroxydodecanoyl-CoA <=> 3-Oxododecanoyl-CoA. (S)-3-Hydroxydodecanoyl-CoA + NAD+ <=> 3-Oxododecanoyl-CoA + NADH + H+ (R04741, EC 1.1.1.211). Catalysed by enoyl-CoA hydratase / long-chain 3-hydroxyacyl-CoA dehydrogenase: Mtpalpha.
12. 3-Oxododecanoyl-CoA <=> Decanoyl-CoA + Acetyl-CoA. Decanoyl-CoA + Acetyl-CoA <=> CoA + 3-Oxododecanoyl-CoA (R04742, EC 2.3.1.16). Catalysed by acetyl-CoA acyltransferase 2: yip2; acetyl-CoA acyltransferase: Mtpbeta.
13. Decanoyl-CoA => trans-Dec-2-enoyl-CoA. Decanoyl-CoA + FAD <=> trans-Dec-2-enoyl-CoA + FADH2 (R04754, EC 1.3.3.6, 1.3.8.7). Catalysed by acyl-CoA oxidase: 116425411, 116431488; acyl-CoA dehydrogenase: Mcad.
14. trans-Dec-2-enoyl-CoA <=> (S)-Hydroxydecanoyl-CoA. (S)-Hydroxydecanoyl-CoA <=> trans-Dec-2-enoyl-CoA + H2O (R04744, EC 4.2.1.17). Catalysed by enoyl-CoA hydratase: Echs1; enoyl-CoA hydratase / long-chain 3-hydroxyacyl-CoA dehydrogenase: Mtpalpha.
15. (S)-Hydroxydecanoyl-CoA <=> 3-Oxodecanoyl-CoA. (S)-Hydroxydecanoyl-CoA + NAD+ <=> 3-Oxodecanoyl-CoA + NADH + H+ (R04743, EC 1.1.1.211). Catalysed by enoyl-CoA hydratase / long-chain 3-hydroxyacyl-CoA dehydrogenase: Mtpalpha.
16. 3-Oxodecanoyl-CoA <=> Octanoyl-CoA + Acetyl-CoA. Octanoyl-CoA + Acetyl-CoA <=> CoA + 3-Oxodecanoyl-CoA (R03778, EC 2.3.1.16). Catalysed by acetyl-CoA acyltransferase 2: yip2; acetyl-CoA acyltransferase: Mtpbeta.
17. Octanoyl-CoA => trans-Oct-2-enoyl-CoA. Octanoyl-CoA + FAD <=> trans-Oct-2-enoyl-CoA + FADH2 (R03777, EC 1.3.3.6, 1.3.8.7). Catalysed by acyl-CoA oxidase: 116425411, 116431488; acyl-CoA dehydrogenase: Mcad.
18. trans-Oct-2-enoyl-CoA <=> (S)-3-Hydroxyoctanoyl-CoA. (S)-3-Hydroxyoctanoyl-CoA <=> trans-Oct-2-enoyl-CoA + H2O (R04746, EC 4.2.1.17). Catalysed by enoyl-CoA hydratase: Echs1; enoyl-CoA hydratase / long-chain 3-hydroxyacyl-CoA dehydrogenase: Mtpalpha.
19. (S)-3-Hydroxyoctanoyl-CoA <=> 3-Oxooctanoyl-CoA. (S)-3-Hydroxyoctanoyl-CoA + NAD+ <=> 3-Oxooctanoyl-CoA + NADH + H+ (R04745, EC 1.1.1.211). Catalysed by enoyl-CoA hydratase / long-chain 3-hydroxyacyl-CoA dehydrogenase: Mtpalpha.
20. 3-Oxooctanoyl-CoA <=> Hexanoyl-CoA + Acetyl-CoA. Hexanoyl-CoA + Acetyl-CoA <=> CoA + 3-Oxooctanoyl-CoA (R04747, EC 2.3.1.16). Catalysed by acetyl-CoA acyltransferase 2: yip2; acetyl-CoA acyltransferase: Mtpbeta.
21. Hexanoyl-CoA => trans-Hex-2-enoyl-CoA. Hexanoyl-CoA + FAD <=> trans-Hex-2-enoyl-CoA + FADH2 (R04751, EC 1.3.3.6, 1.3.8.1, 1.3.8.5, 1.3.8.7). Catalysed by acyl-CoA oxidase: 116425411, 116431488; butyryl-CoA dehydrogenase: Arc42 (116430187); acyl-CoA dehydrogenase: Mcad; short-chain 2-methylacyl-CoA dehydrogenase: 116431539.
22. trans-Hex-2-enoyl-CoA <=> (S)-Hydroxyhexanoyl-CoA. (S)-Hydroxyhexanoyl-CoA <=> trans-Hex-2-enoyl-CoA + H2O (R04749, EC 4.2.1.17). Catalysed by enoyl-CoA hydratase: Echs1; enoyl-CoA hydratase / long-chain 3-hydroxyacyl-CoA dehydrogenase: Mtpalpha.
23. (S)-Hydroxyhexanoyl-CoA <=> 3-Oxohexanoyl-CoA. (S)-Hydroxyhexanoyl-CoA + NAD+ <=> 3-Oxohexanoyl-CoA + NADH + H+ (R04748, EC 1.1.1.211). Catalysed by enoyl-CoA hydratase / long-chain 3-hydroxyacyl-CoA dehydrogenase: Mtpalpha.
24. 3-Oxohexanoyl-CoA <=> Butanoyl-CoA + Acetyl-CoA. Acetyl-CoA + Butanoyl-CoA <=> CoA + 3-Oxohexanoyl-CoA (R01177, EC 2.3.1.16, 2.3.1.9). Catalysed by acetyl-CoA C-acetyltransferase: Acat2 (116427965), 116428672, Acat1 (116433202); acetyl-CoA acyltransferase 2: yip2; acetyl-CoA acyltransferase: Mtpbeta.
25. Butanoyl-CoA <=> Crotonoyl-CoA. Butanoyl-CoA + FAD <=> FADH2 + Crotonoyl-CoA (R01175, EC 1.3.3.6, 1.3.8.1, 1.3.8.7). Catalysed by acyl-CoA oxidase: 116425411, 116431488; butyryl-CoA dehydrogenase: Arc42; acyl-CoA dehydrogenase: Mcad; short-chain 2-methylacyl-CoA dehydrogenase: 116431539.
26. Crotonoyl-CoA <=> (S)-3-Hydroxybutanoyl-CoA. (S)-3-Hydroxybutanoyl-CoA <=> Crotonoyl-CoA + H2O (R03026, EC 4.2.1.17). Catalysed by enoyl-CoA hydratase: Echs1; enoyl-CoA hydratase / long-chain 3-hydroxyacyl-CoA dehydrogenase: Mtpalpha.
27. (S)-3-Hydroxybutanoyl-CoA <=> Acetoacetyl-CoA. Reaction R01975. No gene is listed for this step.
28. Acetoacetyl-CoA <=> Acetyl-CoA. 2 Acetyl-CoA <=> CoA + Acetoacetyl-CoA (R00238, EC 2.3.1.16, 2.3.1.9). Catalysed by acetyl-CoA C-acetyltransferase: Acat2, 116428672, Acat1; acetyl-CoA acyltransferase 2: yip2; acetyl-CoA acyltransferase: Mtpbeta.

Fatty acid elongation in mitochondria (module M00085, complete in this genome):
1. Acyl-CoA + Acetyl-CoA => 3-Oxoacyl-CoA. Acyl-CoA + Acetyl-CoA <=> CoA + 3-Oxoacyl-CoA (R00391, EC 2.3.1.16). Catalysed by acetyl-CoA acyltransferase 2: yip2; acetyl-CoA acyltransferase: Mtpbeta.
2. 3-Oxoacyl-CoA => (3S)-3-Hydroxyacyl-CoA. (3S)-3-Hydroxyacyl-CoA + NAD+ <=> 3-Oxoacyl-CoA + NADH + H+ (R01778, EC 1.1.1.211). Catalysed by enoyl-CoA hydratase / long-chain 3-hydroxyacyl-CoA dehydrogenase: Mtpalpha.
3. (3S)-3-Hydroxyacyl-CoA => trans-2,3-Dehydroacyl-CoA. (3S)-3-Hydroxyacyl-CoA <=> trans-2,3-Dehydroacyl-CoA + H2O (R02685, EC 4.2.1.17). Catalysed by enoyl-CoA hydratase: Echs1; enoyl-CoA hydratase / long-chain 3-hydroxyacyl-CoA dehydrogenase: Mtpalpha.
4. trans-2,3-Dehydroacyl-CoA => Acyl-CoA. Acyl-CoA + NADP+ <=> trans-2,3-Dehydroacyl-CoA + NADPH + H+ (R07162, EC 1.3.1.38). Catalysed by mitochondrial enoyl-[acyl-carrier protein] reductase / trans-2-enoyl-CoA reductase: 116429039.
5. From the substrate of step 1: Butanoyl-CoA + Acetyl-CoA <=> 3-Oxohexanoyl-CoA. Reaction R01177 (Acat2, 116428672, Acat1, yip2, Mtpbeta), as in step 24 of module M00087.
6. 3-Oxohexanoyl-CoA <=> (S)-Hydroxyhexanoyl-CoA. Reaction R04748 (Mtpalpha), as in step 23 of module M00087.
7. (S)-Hydroxyhexanoyl-CoA <=> trans-Hex-2-enoyl-CoA. Reaction R04749 (Echs1, Mtpalpha), as in step 22 of module M00087.
8. trans-Hex-2-enoyl-CoA => Hexanoyl-CoA. trans-Hex-2-enoyl-CoA + NADPH + H+ <=> Hexanoyl-CoA + NADP+ (R06985, EC 1.3.1.38). Catalysed by mitochondrial enoyl-[acyl-carrier protein] reductase / trans-2-enoyl-CoA reductase: 116429039.
9. Hexanoyl-CoA + Acetyl-CoA <=> 3-Oxooctanoyl-CoA. Reaction R04747 (yip2, Mtpbeta), as in step 20 of module M00087.
10. 3-Oxooctanoyl-CoA <=> (S)-3-Hydroxyoctanoyl-CoA. Reaction R04745 (Mtpalpha), as in step 19 of module M00087.
11. (S)-3-Hydroxyoctanoyl-CoA <=> trans-Oct-2-enoyl-CoA. Reaction R04746 (Echs1, Mtpalpha), as in step 18 of module M00087.
12. trans-Oct-2-enoyl-CoA => Octanoyl-CoA. Octanoyl-CoA + NADP+ <=> trans-Oct-2-enoyl-CoA + NADPH + H+ (R03776, EC 1.3.1.38). Catalysed by mitochondrial enoyl-[acyl-carrier protein] reductase / trans-2-enoyl-CoA reductase: 116429039.
13. Octanoyl-CoA + Acetyl-CoA <=> 3-Oxodecanoyl-CoA. Reaction R03778 (yip2, Mtpbeta), as in step 16 of module M00087.
14. 3-Oxodecanoyl-CoA <=> (S)-Hydroxydecanoyl-CoA. Reaction R04743 (Mtpalpha), as in step 15 of module M00087.
15. (S)-Hydroxydecanoyl-CoA <=> trans-Dec-2-enoyl-CoA. Reaction R04744 (Echs1, Mtpalpha), as in step 14 of module M00087.
16. trans-Dec-2-enoyl-CoA => Decanoyl-CoA. Decanoyl-CoA + NADP+ <=> trans-Dec-2-enoyl-CoA + NADPH + H+ (R04753, EC 1.3.1.38). Catalysed by mitochondrial enoyl-[acyl-carrier protein] reductase / trans-2-enoyl-CoA reductase: 116429039.
17. Decanoyl-CoA + Acetyl-CoA <=> 3-Oxododecanoyl-CoA. Reaction R04742 (yip2, Mtpbeta), as in step 12 of module M00087.
18. 3-Oxododecanoyl-CoA <=> (S)-3-Hydroxydodecanoyl-CoA. Reaction R04741 (Mtpalpha), as in step 11 of module M00087.
19. (S)-3-Hydroxydodecanoyl-CoA <=> 2-trans-Dodecenoyl-CoA. Reaction R04170 (Echs1, Mtpalpha), as in step 10 of module M00087.
20. 2-trans-Dodecenoyl-CoA => Lauroyl-CoA. Lauroyl-CoA + NADP+ <=> 2-trans-Dodecenoyl-CoA + NADPH + H+ (R03856, EC 1.3.1.38). Catalysed by mitochondrial enoyl-[acyl-carrier protein] reductase / trans-2-enoyl-CoA reductase: 116429039.
21. Lauroyl-CoA + Acetyl-CoA <=> 3-Oxotetradecanoyl-CoA. Reaction R03858 (yip2, Mtpbeta), as in step 8 of module M00087.
22. 3-Oxotetradecanoyl-CoA <=> (S)-3-Hydroxytetradecanoyl-CoA. Reaction R04739 (Mtpalpha), as in step 7 of module M00087.
23. (S)-3-Hydroxytetradecanoyl-CoA <=> trans-Tetradec-2-enoyl-CoA. Reaction R04740 (Echs1, Mtpalpha), as in step 6 of module M00087.
24. trans-Tetradec-2-enoyl-CoA => Tetradecanoyl-CoA. Tetradecanoyl-CoA + NADP+ <=> trans-Tetradec-2-enoyl-CoA + NADPH + H+ (R03989, EC 1.3.1.38). Catalysed by mitochondrial enoyl-[acyl-carrier protein] reductase / trans-2-enoyl-CoA reductase: 116429039.
25. Tetradecanoyl-CoA + Acetyl-CoA <=> 3-Oxopalmitoyl-CoA. Reaction R03991 (yip2, Mtpbeta), as in step 4 of module M00087.
26. 3-Oxopalmitoyl-CoA <=> (S)-3-Hydroxyhexadecanoyl-CoA. Reaction R04737 (Mtpalpha), as in step 3 of module M00087.
27. (S)-3-Hydroxyhexadecanoyl-CoA <=> trans-Hexadec-2-enoyl-CoA. Reaction R04738 (Echs1, Mtpalpha), as in step 2 of module M00087.
28. trans-Hexadec-2-enoyl-CoA => Palmitoyl-CoA. Palmitoyl-CoA + NADP+ <=> trans-Hexadec-2-enoyl-CoA + NADPH + H+ (R01278, EC 1.3.1.38). Catalysed by mitochondrial enoyl-[acyl-carrier protein] reductase / trans-2-enoyl-CoA reductase: 116429039.

beta-Oxidation, peroxisome, VLCFA (module M00861, complete in this genome):
1. (6Z,9Z,12Z,15Z,18Z,21Z)-Tetracosahexaenoyl-CoA => (2E,6Z,9Z,12Z,15Z,18Z,21Z)-Tetracosaheptaenoyl-CoA. (6Z,9Z,12Z,15Z,18Z,21Z)-Tetracosahexaenoyl-CoA + Oxygen <=> (2E,6Z,9Z,12Z,15Z,18Z,21Z)-Tetracosaheptaenoyl-CoA + Hydrogen peroxide (R07934, EC 1.3.3.6). Catalysed by acyl-CoA oxidase: 116425411, 116431488.
2. (2E,6Z,9Z,12Z,15Z,18Z,21Z)-Tetracosaheptaenoyl-CoA => (3R,6Z,9Z,12Z,15Z,18Z,21Z)-3-Hydroxytetracosahexaenoyl-CoA. (3R,6Z,9Z,12Z,15Z,18Z,21Z)-3-Hydroxytetracosahexaenoyl-CoA <=> (2E,6Z,9Z,12Z,15Z,18Z,21Z)-Tetracosaheptaenoyl-CoA + H2O (R07935, EC 4.2.1.119). Catalysed by (3R)-3-hydroxyacyl-CoA dehydrogenase / 3a,7a,12a-trihydroxy-5b-cholest-24-enoyl-CoA hydratase / enoyl-CoA hydratase 2: Mfe2 (116425205).
3. (3R,6Z,9Z,12Z,15Z,18Z,21Z)-3-Hydroxytetracosahexaenoyl-CoA => (6Z,9Z,12Z,15Z,18Z,21Z)-3-Oxotetracosahexaenoyl-CoA. (3R,6Z,9Z,12Z,15Z,18Z,21Z)-3-Hydroxytetracosahexaenoyl-CoA + NAD+ <=> (6Z,9Z,12Z,15Z,18Z,21Z)-3-Oxotetracosahexaenoyl-CoA + NADH + H+ (R07936, EC 1.1.1.-). Catalysed by (3R)-3-hydroxyacyl-CoA dehydrogenase / 3a,7a,12a-trihydroxy-5b-cholest-24-enoyl-CoA hydratase / enoyl-CoA hydratase 2: Mfe2.
4. (6Z,9Z,12Z,15Z,18Z,21Z)-3-Oxotetracosahexaenoyl-CoA => (4Z,7Z,10Z,13Z,16Z,19Z)-Docosahexaenoyl-CoA. (4Z,7Z,10Z,13Z,16Z,19Z)-Docosahexaenoyl-CoA + Acetyl-CoA <=> CoA + (6Z,9Z,12Z,15Z,18Z,21Z)-3-Oxotetracosahexaenoyl-CoA (R07937, EC 2.3.1.176). Catalysed by sterol carrier protein 2: ScpX (116424138).
5. New starting compound: (6Z,9Z,12Z,15Z,18Z)-Tetracosapentaenoyl-CoA => (2E,6Z,9Z,12Z,15Z,18Z)-Tetracosahexaenoyl-CoA. (6Z,9Z,12Z,15Z,18Z)-Tetracosapentaenoyl-CoA + Oxygen <=> (2E,6Z,9Z,12Z,15Z,18Z)-Tetracosahexaenoyl-CoA + Hydrogen peroxide (R07950, EC 1.3.3.6). Catalysed by acyl-CoA oxidase: 116425411, 116431488.
6. (2E,6Z,9Z,12Z,15Z,18Z)-Tetracosahexaenoyl-CoA => (3R,6Z,9Z,12Z,15Z,18Z)-3-Hydroxytetracosapentaenoyl-CoA. (3R,6Z,9Z,12Z,15Z,18Z)-3-Hydroxytetracosapentaenoyl-CoA <=> (2E,6Z,9Z,12Z,15Z,18Z)-Tetracosahexaenoyl-CoA + H2O (R07951, EC 4.2.1.119). Catalysed by (3R)-3-hydroxyacyl-CoA dehydrogenase / 3a,7a,12a-trihydroxy-5b-cholest-24-enoyl-CoA hydratase / enoyl-CoA hydratase 2: Mfe2.
7. (3R,6Z,9Z,12Z,15Z,18Z)-3-Hydroxytetracosapentaenoyl-CoA => (6Z,9Z,12Z,15Z,18Z)-3-Oxotetracosapentaenoyl-CoA. (3R,6Z,9Z,12Z,15Z,18Z)-3-Hydroxytetracosapentaenoyl-CoA + NAD+ <=> (6Z,9Z,12Z,15Z,18Z)-3-Oxotetracosapentaenoyl-CoA + NADH + H+ (R07952, EC 1.1.1.-). Catalysed by (3R)-3-hydroxyacyl-CoA dehydrogenase / 3a,7a,12a-trihydroxy-5b-cholest-24-enoyl-CoA hydratase / enoyl-CoA hydratase 2: Mfe2.
8. (6Z,9Z,12Z,15Z,18Z)-3-Oxotetracosapentaenoyl-CoA => (4Z,7Z,10Z,13Z,16Z)-Docosapentaenoyl-CoA. (4Z,7Z,10Z,13Z,16Z)-Docosapentaenoyl-CoA + Acetyl-CoA <=> CoA + (6Z,9Z,12Z,15Z,18Z)-3-Oxotetracosapentaenoyl-CoA (R07953, EC 2.3.1.176). Catalysed by sterol carrier protein 2: ScpX.

Fatty acid biosynthesis, initiation (module M00082, complete in this genome):
1. Acetyl-CoA => Malonyl-CoA. ATP + Acetyl-CoA + HCO3- <=> ADP + Orthophosphate + Malonyl-CoA (R00742, EC 6.4.1.2). Catalysed by acetyl-CoA carboxylase / biotin carboxylase 1: ACC (116424773).
2. Malonyl-CoA => Malonyl-[acyl-carrier protein]. Malonyl-CoA + Acyl-carrier protein <=> CoA + Malonyl-[acyl-carrier protein] (R01626, EC 2.3.1.39, 2.3.1.85). Catalysed by [acyl-carrier-protein] S-malonyltransferase: beg (116429595); fatty acid synthase, animal type: 116426715, FASN1.
3. From the substrate of step 1: Acetyl-CoA => Acetyl-[acyl-carrier protein]. Acetyl-CoA + Acyl-carrier protein <=> CoA + Acetyl-[acyl-carrier protein] (R01624, EC 2.3.1.85). Catalysed by fatty acid synthase, animal type: 116426715, FASN1.
4. Acetyl-[acyl-carrier protein] + Malonyl-[acyl-carrier protein] => Acetoacetyl-[acp]. Reaction R04355 (116426715, FASN1, 116430594), as in step 1 of module M00083.

Further reactions:
- Hexadecanoic acid => Palmitoyl-CoA. ATP + Hexadecanoic acid + CoA <=> AMP + Palmitoyl-CoA + Diphosphate (R01280, EC 6.2.1.3). Catalysed by long-chain-fatty-acid---CoA ligase: 116428492, Acsl (116432881); long-chain-fatty-acid---CoA ligase: bgm (116426931).
- Hexadecanoyl-[acp] => Hexadecanoic acid. Hexadecanoyl-[acp] + H2O <=> Acyl-carrier protein + Hexadecanoic acid (R01706, EC 2.3.1.85). Catalysed by fatty acid synthase, animal type: 116426715, FASN1.
- Hexadecanoyl-[acp] => 3-Oxostearoyl-[acp]. Hexadecanoyl-[acp] + Malonyl-[acyl-carrier protein] <=> 3-Oxostearoyl-[acp] + Acyl-carrier protein + CO2 (R07762, EC 2.3.1.179, 2.3.1.199). Catalysed by 3-oxoacyl-[acyl-carrier-protein] synthase II: 116430594; elongation of very long chain fatty acids protein 6: 116430715.
- Palmitoyl-CoA => Hexadecanoic acid. Palmitoyl-CoA + H2O <=> CoA + Hexadecanoic acid (R01274, EC 3.1.2.22). Catalysed by palmitoyl-protein thioesterase: Ppt2 (116424860), Ppt1 (116427241).
- Palmitoyl-CoA => 3-Oxostearoyl-CoA. Malonyl-CoA + Palmitoyl-CoA <=> 3-Oxostearoyl-CoA + CoA + CO2 (R07758, EC 2.3.1.199). Catalysed by elongation of very long chain fatty acids protein 6: 116430715.
- 3-Oxostearoyl-CoA => 3-Hydroxyoctadecanoyl-CoA. 3-Oxostearoyl-CoA + NADPH + H+ <=> 3-Hydroxyoctadecanoyl-CoA + NADP+ (R07759, EC 1.1.1.330). Catalysed by 17beta-estradiol 17-dehydrogenase / very-long-chain 3-oxoacyl-CoA reductase: 116430374.
- 3-Hydroxyoctadecanoyl-CoA => (2E)-Octadecenoyl-CoA. 3-Hydroxyoctadecanoyl-CoA <=> (2E)-Octadecenoyl-CoA + H2O (R07760, EC 4.2.1.134). Catalysed by very-long-chain (3R)-3-hydroxyacyl-CoA dehydratase: Hacd2 (116431214), Hacd1 (116433661).
- (2E)-Octadecenoyl-CoA => Stearoyl-CoA. (2E)-Octadecenoyl-CoA + NADPH + H+ <=> Stearoyl-CoA + NADP+ (R07761, EC 1.3.1.93). Catalysed by very-long-chain enoyl-CoA reductase: 116427316.
- Links Stearoyl-CoA and Oleoyl-CoA. Stearoyl-CoA + 2 Ferrocytochrome b5 + Oxygen + 2 H+ <=> Oleoyl-CoA + 2 Ferricytochrome b5 + 2 H2O (R02222, EC 1.14.19.1). Catalysed by stearoyl-CoA desaturase (Delta-9 desaturase): 116423836, 116431302, 116432814, 116432816, 116432817.
- L-Palmitoylcarnitine => Palmitoyl-CoA. Palmitoyl-CoA + L-Carnitine <=> CoA + L-Palmitoylcarnitine (R01923, EC 2.3.1.21). Catalysed by carnitine O-palmitoyltransferase 1, liver isoform: whd (116433379); carnitine O-palmitoyltransferase 2: CPT2 (116433196).

Other genes on the map:
- 116434655: elongation of very long chain fatty acids protein 4-like [K10249; EC 2.3.1.199]
- 116424576: elongation of very long chain fatty acids protein AAEL008004-like [K10250; EC 2.3.1.199]
- 116424691: elongation of very long chain fatty acids protein AAEL008004-like [K10250; EC 2.3.1.199]
- 116434831: estradiol 17-beta-dehydrogenase 8 [K13370; EC 1.1.1.62, 1.1.1.239]

Modules complete in this genome:
- beta-Oxidation, acyl-CoA synthesis (M00086)
- Fatty acid elongation in endoplasmic reticulum (M00415)
- Fatty acid biosynthesis, initiation (M00082)
- Fatty acid biosynthesis, elongation (M00083)
- Fatty acid elongation in mitochondria (M00085)
- beta-Oxidation (M00087)
- beta-Oxidation, peroxisome, VLCFA (M00861)
